Reactions with no subsystem in an organism or community that the file does not name (part 139 of 494)
Subsystem of ME_matrix_GlcAer_WT (opencobra/cobratoolbox), a genome-scale metabolic model of an organism or community that the file does not name. It holds 61636 reactions.

- 5580 H2O + rib_70_elo1_b2168_18_cplx -> 5580 EF-G.GDP + 5580 EF-Tu.GDP + 396 ala1_tRNA + 144 ala2_tRNA + 306 arg1_tRNA + 18 argU_tRNA + 180 asn1_tRNA + 306 asp1_tRNA + 72 cysT_tRNA + 18 fmet_tRNA + 126 gln1_tRNA + 72 gln2_tRNA + 342 glu1_tRNA + 450 gly1_tRNA + 36 glyT_tRNA + 36 glyU_tRNA + 11160 H+ + 72 hisR_tRNA + 270 ile1_tRNA + 324 leu1_tRNA + 54 leu2_tRNA + 72 leuU_tRNA + 18 leuW_tRNA + 72 leuZ_tRNA + 216 lys1_tRNA + 126 met1_tRNA + 27990 mg2 + 234 phe1_tRNA + 11160 Phosphate + 126 pro1_tRNA + 72 pro2_tRNA + 18 proL_tRNA + 18 proM_tRNA + rib_70_elo2_b2168_18_cplx + 36 ser1_tRNA + 36 ser2_tRNA + 18 ser3_tRNA + 54 serT_tRNA + 234 serV_tRNA + 180 thr1_tRNA + 54 thr2_tRNA + 18 thr3_tRNA + 36 thrU_tRNA + 126 trpT_tRNA + 36 tyr1_tRNA + 234 val1_tRNA + 144 val2_tRNA + 198 val3_tRNA. tl_elo_b2168_18_rib2, no gene assigned.
- 311 EF-G.GTP + 22 EF-Tu.GTP.ala1-tRNA + 8 EF-Tu.GTP.ala2-tRNA + 17 EF-Tu.GTP.arg1-tRNA + EF-Tu.GTP.argU-tRNA + 11 EF-Tu.GTP.asn1-tRNA + 17 EF-Tu.GTP.asp1-tRNA + 4 EF-Tu.GTP.cysT-tRNA + 7 EF-Tu.GTP.gln1-tRNA + 4 EF-Tu.GTP.gln2-tRNA + 19 EF-Tu.GTP.glu1-tRNA + 25 EF-Tu.GTP.gly1-tRNA + 2 EF-Tu.GTP.glyT-tRNA + 2 EF-Tu.GTP.glyU-tRNA + 4 EF-Tu.GTP.hisR-tRNA + 15 EF-Tu.GTP.ile1-tRNA + 18 EF-Tu.GTP.leu1-tRNA + 3 EF-Tu.GTP.leu2-tRNA + 4 EF-Tu.GTP.leuU-tRNA + EF-Tu.GTP.leuW-tRNA + 4 EF-Tu.GTP.leuZ-tRNA + 12 EF-Tu.GTP.lys1-tRNA + 7 EF-Tu.GTP.met1-tRNA + 13 EF-Tu.GTP.phe1-tRNA + 7 EF-Tu.GTP.pro1-tRNA + 4 EF-Tu.GTP.pro2-tRNA + EF-Tu.GTP.proL-tRNA + EF-Tu.GTP.proM-tRNA + 2 EF-Tu.GTP.ser1-tRNA + 2 EF-Tu.GTP.ser2-tRNA + EF-Tu.GTP.ser3-tRNA + 3 EF-Tu.GTP.serT-tRNA + 13 EF-Tu.GTP.serV-tRNA + 10 EF-Tu.GTP.thr1-tRNA + 3 EF-Tu.GTP.thr2-tRNA + EF-Tu.GTP.thr3-tRNA + 2 EF-Tu.GTP.thrU-tRNA + 7 EF-Tu.GTP.trpT-tRNA + 2 EF-Tu.GTP.tyr1-tRNA + 13 EF-Tu.GTP.val1-tRNA + 8 EF-Tu.GTP.val2-tRNA + 11 EF-Tu.GTP.val3-tRNA + 1555 mg2 + rib_ini_b2168_1 -> rib_70_elo1_b2168_1_cplx. tl_elo_b2168_1_rib1, no gene assigned.
- 310 H2O + rib_70_elo1_b2168_1_cplx -> 310 EF-G.GDP + 310 EF-Tu.GDP + 22 ala1_tRNA + 8 ala2_tRNA + 17 arg1_tRNA + argU_tRNA + 10 asn1_tRNA + 17 asp1_tRNA + 4 cysT_tRNA + fmet_tRNA + 7 gln1_tRNA + 4 gln2_tRNA + 19 glu1_tRNA + 25 gly1_tRNA + 2 glyT_tRNA + 2 glyU_tRNA + 620 H+ + 4 hisR_tRNA + 15 ile1_tRNA + 18 leu1_tRNA + 3 leu2_tRNA + 4 leuU_tRNA + leuW_tRNA + 4 leuZ_tRNA + 12 lys1_tRNA + 7 met1_tRNA + 1555 mg2 + 13 phe1_tRNA + 620 Phosphate + 7 pro1_tRNA + 4 pro2_tRNA + proL_tRNA + proM_tRNA + rib_70_elo2_b2168_1_cplx + 2 ser1_tRNA + 2 ser2_tRNA + ser3_tRNA + 3 serT_tRNA + 13 serV_tRNA + 10 thr1_tRNA + 3 thr2_tRNA + thr3_tRNA + 2 thrU_tRNA + 7 trpT_tRNA + 2 tyr1_tRNA + 13 val1_tRNA + 8 val2_tRNA + 11 val3_tRNA. tl_elo_b2168_1_rib2, no gene assigned.
- 2799 EF-G.GTP + 198 EF-Tu.GTP.ala1-tRNA + 72 EF-Tu.GTP.ala2-tRNA + 153 EF-Tu.GTP.arg1-tRNA + 9 EF-Tu.GTP.argU-tRNA + 99 EF-Tu.GTP.asn1-tRNA + 153 EF-Tu.GTP.asp1-tRNA + 36 EF-Tu.GTP.cysT-tRNA + 63 EF-Tu.GTP.gln1-tRNA + 36 EF-Tu.GTP.gln2-tRNA + 171 EF-Tu.GTP.glu1-tRNA + 225 EF-Tu.GTP.gly1-tRNA + 18 EF-Tu.GTP.glyT-tRNA + 18 EF-Tu.GTP.glyU-tRNA + 36 EF-Tu.GTP.hisR-tRNA + 135 EF-Tu.GTP.ile1-tRNA + 162 EF-Tu.GTP.leu1-tRNA + 27 EF-Tu.GTP.leu2-tRNA + 36 EF-Tu.GTP.leuU-tRNA + 9 EF-Tu.GTP.leuW-tRNA + 36 EF-Tu.GTP.leuZ-tRNA + 108 EF-Tu.GTP.lys1-tRNA + 63 EF-Tu.GTP.met1-tRNA + 117 EF-Tu.GTP.phe1-tRNA + 63 EF-Tu.GTP.pro1-tRNA + 36 EF-Tu.GTP.pro2-tRNA + 9 EF-Tu.GTP.proL-tRNA + 9 EF-Tu.GTP.proM-tRNA + 18 EF-Tu.GTP.ser1-tRNA + 18 EF-Tu.GTP.ser2-tRNA + 9 EF-Tu.GTP.ser3-tRNA + 27 EF-Tu.GTP.serT-tRNA + 117 EF-Tu.GTP.serV-tRNA + 90 EF-Tu.GTP.thr1-tRNA + 27 EF-Tu.GTP.thr2-tRNA + 9 EF-Tu.GTP.thr3-tRNA + 18 EF-Tu.GTP.thrU-tRNA + 63 EF-Tu.GTP.trpT-tRNA + 18 EF-Tu.GTP.tyr1-tRNA + 117 EF-Tu.GTP.val1-tRNA + 72 EF-Tu.GTP.val2-tRNA + 99 EF-Tu.GTP.val3-tRNA + 13995 mg2 + rib_ini_b2168_9 -> rib_70_elo1_b2168_9_cplx. tl_elo_b2168_9_rib1, no gene assigned.
- 2790 H2O + rib_70_elo1_b2168_9_cplx -> 2790 EF-G.GDP + 2790 EF-Tu.GDP + 198 ala1_tRNA + 72 ala2_tRNA + 153 arg1_tRNA + 9 argU_tRNA + 90 asn1_tRNA + 153 asp1_tRNA + 36 cysT_tRNA + 9 fmet_tRNA + 63 gln1_tRNA + 36 gln2_tRNA + 171 glu1_tRNA + 225 gly1_tRNA + 18 glyT_tRNA + 18 glyU_tRNA + 5580 H+ + 36 hisR_tRNA + 135 ile1_tRNA + 162 leu1_tRNA + 27 leu2_tRNA + 36 leuU_tRNA + 9 leuW_tRNA + 36 leuZ_tRNA + 108 lys1_tRNA + 63 met1_tRNA + 13995 mg2 + 117 phe1_tRNA + 5580 Phosphate + 63 pro1_tRNA + 36 pro2_tRNA + 9 proL_tRNA + 9 proM_tRNA + rib_70_elo2_b2168_9_cplx + 18 ser1_tRNA + 18 ser2_tRNA + 9 ser3_tRNA + 27 serT_tRNA + 117 serV_tRNA + 90 thr1_tRNA + 27 thr2_tRNA + 9 thr3_tRNA + 18 thrU_tRNA + 63 trpT_tRNA + 18 tyr1_tRNA + 117 val1_tRNA + 72 val2_tRNA + 99 val3_tRNA. tl_elo_b2168_9_rib2, no gene assigned.
- 4125 EF-G.GTP + 506 EF-Tu.GTP.ala1-tRNA + 99 EF-Tu.GTP.ala2-tRNA + 165 EF-Tu.GTP.arg1-tRNA + 176 EF-Tu.GTP.asn1-tRNA + 319 EF-Tu.GTP.asp1-tRNA + 187 EF-Tu.GTP.gln1-tRNA + 44 EF-Tu.GTP.gln2-tRNA + 231 EF-Tu.GTP.glu1-tRNA + 297 EF-Tu.GTP.gly1-tRNA + 33 EF-Tu.GTP.glyT-tRNA + 22 EF-Tu.GTP.glyU-tRNA + 77 EF-Tu.GTP.hisR-tRNA + 165 EF-Tu.GTP.ile1-tRNA + 308 EF-Tu.GTP.leu1-tRNA + 33 EF-Tu.GTP.leu2-tRNA + 121 EF-Tu.GTP.leuU-tRNA + 22 EF-Tu.GTP.leuW-tRNA + 44 EF-Tu.GTP.leuZ-tRNA + 187 EF-Tu.GTP.lys1-tRNA + 77 EF-Tu.GTP.met1-tRNA + 99 EF-Tu.GTP.phe1-tRNA + 55 EF-Tu.GTP.pro1-tRNA + 11 EF-Tu.GTP.proL-tRNA + 22 EF-Tu.GTP.proM-tRNA + 22 EF-Tu.GTP.ser1-tRNA + 11 EF-Tu.GTP.ser3-tRNA + 22 EF-Tu.GTP.serT-tRNA + 143 EF-Tu.GTP.serV-tRNA + 154 EF-Tu.GTP.thr1-tRNA + 33 EF-Tu.GTP.thr2-tRNA + 33 EF-Tu.GTP.thr3-tRNA + 44 EF-Tu.GTP.thrU-tRNA + 22 EF-Tu.GTP.trpT-tRNA + 22 EF-Tu.GTP.tyr1-tRNA + 187 EF-Tu.GTP.val1-tRNA + 66 EF-Tu.GTP.val2-tRNA + 66 EF-Tu.GTP.val3-tRNA + 20625 mg2 + rib_ini_b2169_11 -> rib_70_elo1_b2169_11_cplx. tl_elo_b2169_11_rib1, no gene assigned.
- 4114 H2O + rib_70_elo1_b2169_11_cplx -> 4114 EF-G.GDP + 4114 EF-Tu.GDP + 495 ala1_tRNA + 99 ala2_tRNA + 165 arg1_tRNA + 176 asn1_tRNA + 319 asp1_tRNA + 11 fmet_tRNA + 187 gln1_tRNA + 44 gln2_tRNA + 231 glu1_tRNA + 297 gly1_tRNA + 33 glyT_tRNA + 22 glyU_tRNA + 8228 H+ + 77 hisR_tRNA + 165 ile1_tRNA + 308 leu1_tRNA + 33 leu2_tRNA + 121 leuU_tRNA + 22 leuW_tRNA + 44 leuZ_tRNA + 187 lys1_tRNA + 77 met1_tRNA + 20625 mg2 + 99 phe1_tRNA + 8228 Phosphate + 55 pro1_tRNA + 11 proL_tRNA + 22 proM_tRNA + rib_70_elo2_b2169_11_cplx + 22 ser1_tRNA + 11 ser3_tRNA + 22 serT_tRNA + 143 serV_tRNA + 154 thr1_tRNA + 33 thr2_tRNA + 33 thr3_tRNA + 44 thrU_tRNA + 22 trpT_tRNA + 22 tyr1_tRNA + 187 val1_tRNA + 66 val2_tRNA + 66 val3_tRNA. tl_elo_b2169_11_rib2, no gene assigned.
- 375 EF-G.GTP + 46 EF-Tu.GTP.ala1-tRNA + 9 EF-Tu.GTP.ala2-tRNA + 15 EF-Tu.GTP.arg1-tRNA + 16 EF-Tu.GTP.asn1-tRNA + 29 EF-Tu.GTP.asp1-tRNA + 17 EF-Tu.GTP.gln1-tRNA + 4 EF-Tu.GTP.gln2-tRNA + 21 EF-Tu.GTP.glu1-tRNA + 27 EF-Tu.GTP.gly1-tRNA + 3 EF-Tu.GTP.glyT-tRNA + 2 EF-Tu.GTP.glyU-tRNA + 7 EF-Tu.GTP.hisR-tRNA + 15 EF-Tu.GTP.ile1-tRNA + 28 EF-Tu.GTP.leu1-tRNA + 3 EF-Tu.GTP.leu2-tRNA + 11 EF-Tu.GTP.leuU-tRNA + 2 EF-Tu.GTP.leuW-tRNA + 4 EF-Tu.GTP.leuZ-tRNA + 17 EF-Tu.GTP.lys1-tRNA + 7 EF-Tu.GTP.met1-tRNA + 9 EF-Tu.GTP.phe1-tRNA + 5 EF-Tu.GTP.pro1-tRNA + EF-Tu.GTP.proL-tRNA + 2 EF-Tu.GTP.proM-tRNA + 2 EF-Tu.GTP.ser1-tRNA + EF-Tu.GTP.ser3-tRNA + 2 EF-Tu.GTP.serT-tRNA + 13 EF-Tu.GTP.serV-tRNA + 14 EF-Tu.GTP.thr1-tRNA + 3 EF-Tu.GTP.thr2-tRNA + 3 EF-Tu.GTP.thr3-tRNA + 4 EF-Tu.GTP.thrU-tRNA + 2 EF-Tu.GTP.trpT-tRNA + 2 EF-Tu.GTP.tyr1-tRNA + 17 EF-Tu.GTP.val1-tRNA + 6 EF-Tu.GTP.val2-tRNA + 6 EF-Tu.GTP.val3-tRNA + 1875 mg2 + rib_ini_b2169_1 -> rib_70_elo1_b2169_1_cplx. tl_elo_b2169_1_rib1, no gene assigned.
- 374 H2O + rib_70_elo1_b2169_1_cplx -> 374 EF-G.GDP + 374 EF-Tu.GDP + 45 ala1_tRNA + 9 ala2_tRNA + 15 arg1_tRNA + 16 asn1_tRNA + 29 asp1_tRNA + fmet_tRNA + 17 gln1_tRNA + 4 gln2_tRNA + 21 glu1_tRNA + 27 gly1_tRNA + 3 glyT_tRNA + 2 glyU_tRNA + 748 H+ + 7 hisR_tRNA + 15 ile1_tRNA + 28 leu1_tRNA + 3 leu2_tRNA + 11 leuU_tRNA + 2 leuW_tRNA + 4 leuZ_tRNA + 17 lys1_tRNA + 7 met1_tRNA + 1875 mg2 + 9 phe1_tRNA + 748 Phosphate + 5 pro1_tRNA + proL_tRNA + 2 proM_tRNA + rib_70_elo2_b2169_1_cplx + 2 ser1_tRNA + ser3_tRNA + 2 serT_tRNA + 13 serV_tRNA + 14 thr1_tRNA + 3 thr2_tRNA + 3 thr3_tRNA + 4 thrU_tRNA + 2 trpT_tRNA + 2 tyr1_tRNA + 17 val1_tRNA + 6 val2_tRNA + 6 val3_tRNA. tl_elo_b2169_1_rib2, no gene assigned.
- 8250 EF-G.GTP + 1012 EF-Tu.GTP.ala1-tRNA + 198 EF-Tu.GTP.ala2-tRNA + 330 EF-Tu.GTP.arg1-tRNA + 352 EF-Tu.GTP.asn1-tRNA + 638 EF-Tu.GTP.asp1-tRNA + 374 EF-Tu.GTP.gln1-tRNA + 88 EF-Tu.GTP.gln2-tRNA + 462 EF-Tu.GTP.glu1-tRNA + 594 EF-Tu.GTP.gly1-tRNA + 66 EF-Tu.GTP.glyT-tRNA + 44 EF-Tu.GTP.glyU-tRNA + 154 EF-Tu.GTP.hisR-tRNA + 330 EF-Tu.GTP.ile1-tRNA + 616 EF-Tu.GTP.leu1-tRNA + 66 EF-Tu.GTP.leu2-tRNA + 242 EF-Tu.GTP.leuU-tRNA + 44 EF-Tu.GTP.leuW-tRNA + 88 EF-Tu.GTP.leuZ-tRNA + 374 EF-Tu.GTP.lys1-tRNA + 154 EF-Tu.GTP.met1-tRNA + 198 EF-Tu.GTP.phe1-tRNA + 110 EF-Tu.GTP.pro1-tRNA + 22 EF-Tu.GTP.proL-tRNA + 44 EF-Tu.GTP.proM-tRNA + 44 EF-Tu.GTP.ser1-tRNA + 22 EF-Tu.GTP.ser3-tRNA + 44 EF-Tu.GTP.serT-tRNA + 286 EF-Tu.GTP.serV-tRNA + 308 EF-Tu.GTP.thr1-tRNA + 66 EF-Tu.GTP.thr2-tRNA + 66 EF-Tu.GTP.thr3-tRNA + 88 EF-Tu.GTP.thrU-tRNA + 44 EF-Tu.GTP.trpT-tRNA + 44 EF-Tu.GTP.tyr1-tRNA + 374 EF-Tu.GTP.val1-tRNA + 132 EF-Tu.GTP.val2-tRNA + 132 EF-Tu.GTP.val3-tRNA + 41250 mg2 + rib_ini_b2169_22 -> rib_70_elo1_b2169_22_cplx. tl_elo_b2169_22_rib1, no gene assigned.
- 8228 H2O + rib_70_elo1_b2169_22_cplx -> 8228 EF-G.GDP + 8228 EF-Tu.GDP + 990 ala1_tRNA + 198 ala2_tRNA + 330 arg1_tRNA + 352 asn1_tRNA + 638 asp1_tRNA + 22 fmet_tRNA + 374 gln1_tRNA + 88 gln2_tRNA + 462 glu1_tRNA + 594 gly1_tRNA + 66 glyT_tRNA + 44 glyU_tRNA + 16456 H+ + 154 hisR_tRNA + 330 ile1_tRNA + 616 leu1_tRNA + 66 leu2_tRNA + 242 leuU_tRNA + 44 leuW_tRNA + 88 leuZ_tRNA + 374 lys1_tRNA + 154 met1_tRNA + 41250 mg2 + 198 phe1_tRNA + 16456 Phosphate + 110 pro1_tRNA + 22 proL_tRNA + 44 proM_tRNA + rib_70_elo2_b2169_22_cplx + 44 ser1_tRNA + 22 ser3_tRNA + 44 serT_tRNA + 286 serV_tRNA + 308 thr1_tRNA + 66 thr2_tRNA + 66 thr3_tRNA + 88 thrU_tRNA + 44 trpT_tRNA + 44 tyr1_tRNA + 374 val1_tRNA + 132 val2_tRNA + 132 val3_tRNA. tl_elo_b2169_22_rib2, no gene assigned.
- 4312 EF-G.GTP + 297 EF-Tu.GTP.ala1-tRNA + 198 EF-Tu.GTP.ala2-tRNA + 187 EF-Tu.GTP.arg1-tRNA + 11 EF-Tu.GTP.argX-tRNA + 121 EF-Tu.GTP.asn1-tRNA + 88 EF-Tu.GTP.asp1-tRNA + 77 EF-Tu.GTP.cysT-tRNA + 55 EF-Tu.GTP.gln1-tRNA + 22 EF-Tu.GTP.gln2-tRNA + 99 EF-Tu.GTP.glu1-tRNA + 264 EF-Tu.GTP.gly1-tRNA + 55 EF-Tu.GTP.glyT-tRNA + 55 EF-Tu.GTP.glyU-tRNA + 66 EF-Tu.GTP.hisR-tRNA + 308 EF-Tu.GTP.ile1-tRNA + 286 EF-Tu.GTP.leu1-tRNA + 55 EF-Tu.GTP.leu2-tRNA + 121 EF-Tu.GTP.leuU-tRNA + 33 EF-Tu.GTP.leuW-tRNA + 77 EF-Tu.GTP.leuZ-tRNA + 99 EF-Tu.GTP.lys1-tRNA + 209 EF-Tu.GTP.met1-tRNA + 341 EF-Tu.GTP.phe1-tRNA + 99 EF-Tu.GTP.pro1-tRNA + 11 EF-Tu.GTP.pro2-tRNA + 33 EF-Tu.GTP.proL-tRNA + 11 EF-Tu.GTP.proM-tRNA + 22 EF-Tu.GTP.ser1-tRNA + 22 EF-Tu.GTP.ser2-tRNA + 77 EF-Tu.GTP.ser3-tRNA + 44 EF-Tu.GTP.serT-tRNA + 110 EF-Tu.GTP.serV-tRNA + 132 EF-Tu.GTP.thr1-tRNA + 22 EF-Tu.GTP.thr2-tRNA + 66 EF-Tu.GTP.thr3-tRNA + 22 EF-Tu.GTP.thrU-tRNA + 77 EF-Tu.GTP.trpT-tRNA + 99 EF-Tu.GTP.tyr1-tRNA + 165 EF-Tu.GTP.val1-tRNA + 99 EF-Tu.GTP.val2-tRNA + 77 EF-Tu.GTP.val3-tRNA + 21560 mg2 + rib_ini_b2170_11 -> rib_70_elo1_b2170_11_cplx. tl_elo_b2170_11_rib1, no gene assigned.
- 4301 H2O + rib_70_elo1_b2170_11_cplx -> 4301 EF-G.GDP + 4301 EF-Tu.GDP + 297 ala1_tRNA + 198 ala2_tRNA + 187 arg1_tRNA + 11 argX_tRNA + 121 asn1_tRNA + 88 asp1_tRNA + 77 cysT_tRNA + 11 fmet_tRNA + 55 gln1_tRNA + 22 gln2_tRNA + 99 glu1_tRNA + 264 gly1_tRNA + 55 glyT_tRNA + 55 glyU_tRNA + 8602 H+ + 66 hisR_tRNA + 308 ile1_tRNA + 286 leu1_tRNA + 55 leu2_tRNA + 121 leuU_tRNA + 33 leuW_tRNA + 77 leuZ_tRNA + 99 lys1_tRNA + 209 met1_tRNA + 21560 mg2 + 341 phe1_tRNA + 8602 Phosphate + 99 pro1_tRNA + 11 pro2_tRNA + 33 proL_tRNA + 11 proM_tRNA + rib_70_elo2_b2170_11_cplx + 22 ser1_tRNA + 22 ser2_tRNA + 77 ser3_tRNA + 44 serT_tRNA + 110 serV_tRNA + 132 thr1_tRNA + 22 thr2_tRNA + 66 thr3_tRNA + 22 thrU_tRNA + 77 trpT_tRNA + 99 tyr1_tRNA + 165 val1_tRNA + 99 val2_tRNA + 66 val3_tRNA. tl_elo_b2170_11_rib2, no gene assigned.
- 392 EF-G.GTP + 27 EF-Tu.GTP.ala1-tRNA + 18 EF-Tu.GTP.ala2-tRNA + 17 EF-Tu.GTP.arg1-tRNA + EF-Tu.GTP.argX-tRNA + 11 EF-Tu.GTP.asn1-tRNA + 8 EF-Tu.GTP.asp1-tRNA + 7 EF-Tu.GTP.cysT-tRNA + 5 EF-Tu.GTP.gln1-tRNA + 2 EF-Tu.GTP.gln2-tRNA + 9 EF-Tu.GTP.glu1-tRNA + 24 EF-Tu.GTP.gly1-tRNA + 5 EF-Tu.GTP.glyT-tRNA + 5 EF-Tu.GTP.glyU-tRNA + 6 EF-Tu.GTP.hisR-tRNA + 28 EF-Tu.GTP.ile1-tRNA + 26 EF-Tu.GTP.leu1-tRNA + 5 EF-Tu.GTP.leu2-tRNA + 11 EF-Tu.GTP.leuU-tRNA + 3 EF-Tu.GTP.leuW-tRNA + 7 EF-Tu.GTP.leuZ-tRNA + 9 EF-Tu.GTP.lys1-tRNA + 19 EF-Tu.GTP.met1-tRNA + 31 EF-Tu.GTP.phe1-tRNA + 9 EF-Tu.GTP.pro1-tRNA + EF-Tu.GTP.pro2-tRNA + 3 EF-Tu.GTP.proL-tRNA + EF-Tu.GTP.proM-tRNA + 2 EF-Tu.GTP.ser1-tRNA + 2 EF-Tu.GTP.ser2-tRNA + 7 EF-Tu.GTP.ser3-tRNA + 4 EF-Tu.GTP.serT-tRNA + 10 EF-Tu.GTP.serV-tRNA + 12 EF-Tu.GTP.thr1-tRNA + 2 EF-Tu.GTP.thr2-tRNA + 6 EF-Tu.GTP.thr3-tRNA + 2 EF-Tu.GTP.thrU-tRNA + 7 EF-Tu.GTP.trpT-tRNA + 9 EF-Tu.GTP.tyr1-tRNA + 15 EF-Tu.GTP.val1-tRNA + 9 EF-Tu.GTP.val2-tRNA + 7 EF-Tu.GTP.val3-tRNA + 1960 mg2 + rib_ini_b2170_1 -> rib_70_elo1_b2170_1_cplx. tl_elo_b2170_1_rib1, no gene assigned.
- 391 H2O + rib_70_elo1_b2170_1_cplx -> 391 EF-G.GDP + 391 EF-Tu.GDP + 27 ala1_tRNA + 18 ala2_tRNA + 17 arg1_tRNA + argX_tRNA + 11 asn1_tRNA + 8 asp1_tRNA + 7 cysT_tRNA + fmet_tRNA + 5 gln1_tRNA + 2 gln2_tRNA + 9 glu1_tRNA + 24 gly1_tRNA + 5 glyT_tRNA + 5 glyU_tRNA + 782 H+ + 6 hisR_tRNA + 28 ile1_tRNA + 26 leu1_tRNA + 5 leu2_tRNA + 11 leuU_tRNA + 3 leuW_tRNA + 7 leuZ_tRNA + 9 lys1_tRNA + 19 met1_tRNA + 1960 mg2 + 31 phe1_tRNA + 782 Phosphate + 9 pro1_tRNA + pro2_tRNA + 3 proL_tRNA + proM_tRNA + rib_70_elo2_b2170_1_cplx + 2 ser1_tRNA + 2 ser2_tRNA + 7 ser3_tRNA + 4 serT_tRNA + 10 serV_tRNA + 12 thr1_tRNA + 2 thr2_tRNA + 6 thr3_tRNA + 2 thrU_tRNA + 7 trpT_tRNA + 9 tyr1_tRNA + 15 val1_tRNA + 9 val2_tRNA + 6 val3_tRNA. tl_elo_b2170_1_rib2, no gene assigned.
- 9016 EF-G.GTP + 621 EF-Tu.GTP.ala1-tRNA + 414 EF-Tu.GTP.ala2-tRNA + 391 EF-Tu.GTP.arg1-tRNA + 23 EF-Tu.GTP.argX-tRNA + 253 EF-Tu.GTP.asn1-tRNA + 184 EF-Tu.GTP.asp1-tRNA + 161 EF-Tu.GTP.cysT-tRNA + 115 EF-Tu.GTP.gln1-tRNA + 46 EF-Tu.GTP.gln2-tRNA + 207 EF-Tu.GTP.glu1-tRNA + 552 EF-Tu.GTP.gly1-tRNA + 115 EF-Tu.GTP.glyT-tRNA + 115 EF-Tu.GTP.glyU-tRNA + 138 EF-Tu.GTP.hisR-tRNA + 644 EF-Tu.GTP.ile1-tRNA + 598 EF-Tu.GTP.leu1-tRNA + 115 EF-Tu.GTP.leu2-tRNA + 253 EF-Tu.GTP.leuU-tRNA + 69 EF-Tu.GTP.leuW-tRNA + 161 EF-Tu.GTP.leuZ-tRNA + 207 EF-Tu.GTP.lys1-tRNA + 437 EF-Tu.GTP.met1-tRNA + 713 EF-Tu.GTP.phe1-tRNA + 207 EF-Tu.GTP.pro1-tRNA + 23 EF-Tu.GTP.pro2-tRNA + 69 EF-Tu.GTP.proL-tRNA + 23 EF-Tu.GTP.proM-tRNA + 46 EF-Tu.GTP.ser1-tRNA + 46 EF-Tu.GTP.ser2-tRNA + 161 EF-Tu.GTP.ser3-tRNA + 92 EF-Tu.GTP.serT-tRNA + 230 EF-Tu.GTP.serV-tRNA + 276 EF-Tu.GTP.thr1-tRNA + 46 EF-Tu.GTP.thr2-tRNA + 138 EF-Tu.GTP.thr3-tRNA + 46 EF-Tu.GTP.thrU-tRNA + 161 EF-Tu.GTP.trpT-tRNA + 207 EF-Tu.GTP.tyr1-tRNA + 345 EF-Tu.GTP.val1-tRNA + 207 EF-Tu.GTP.val2-tRNA + 161 EF-Tu.GTP.val3-tRNA + 45080 mg2 + rib_ini_b2170_23 -> rib_70_elo1_b2170_23_cplx. tl_elo_b2170_23_rib1, no gene assigned.
- 8993 H2O + rib_70_elo1_b2170_23_cplx -> 8993 EF-G.GDP + 8993 EF-Tu.GDP + 621 ala1_tRNA + 414 ala2_tRNA + 391 arg1_tRNA + 23 argX_tRNA + 253 asn1_tRNA + 184 asp1_tRNA + 161 cysT_tRNA + 23 fmet_tRNA + 115 gln1_tRNA + 46 gln2_tRNA + 207 glu1_tRNA + 552 gly1_tRNA + 115 glyT_tRNA + 115 glyU_tRNA + 17986 H+ + 138 hisR_tRNA + 644 ile1_tRNA + 598 leu1_tRNA + 115 leu2_tRNA + 253 leuU_tRNA + 69 leuW_tRNA + 161 leuZ_tRNA + 207 lys1_tRNA + 437 met1_tRNA + 45080 mg2 + 713 phe1_tRNA + 17986 Phosphate + 207 pro1_tRNA + 23 pro2_tRNA + 69 proL_tRNA + 23 proM_tRNA + rib_70_elo2_b2170_23_cplx + 46 ser1_tRNA + 46 ser2_tRNA + 161 ser3_tRNA + 92 serT_tRNA + 230 serV_tRNA + 276 thr1_tRNA + 46 thr2_tRNA + 138 thr3_tRNA + 46 thrU_tRNA + 161 trpT_tRNA + 207 tyr1_tRNA + 345 val1_tRNA + 207 val2_tRNA + 138 val3_tRNA. tl_elo_b2170_23_rib2, no gene assigned.
- 2990 EF-G.GTP + 182 EF-Tu.GTP.ala1-tRNA + 65 EF-Tu.GTP.ala2-tRNA + 195 EF-Tu.GTP.arg1-tRNA + 13 EF-Tu.GTP.argX-tRNA + 78 EF-Tu.GTP.asn1-tRNA + 221 EF-Tu.GTP.asp1-tRNA + 26 EF-Tu.GTP.cysT-tRNA + 91 EF-Tu.GTP.gln1-tRNA + 39 EF-Tu.GTP.gln2-tRNA + 208 EF-Tu.GTP.glu1-tRNA + 169 EF-Tu.GTP.gly1-tRNA + 39 EF-Tu.GTP.glyU-tRNA + 143 EF-Tu.GTP.hisR-tRNA + 143 EF-Tu.GTP.ile1-tRNA + 156 EF-Tu.GTP.leu1-tRNA + 13 EF-Tu.GTP.leu2-tRNA + 91 EF-Tu.GTP.leuU-tRNA + 26 EF-Tu.GTP.leuZ-tRNA + 117 EF-Tu.GTP.lys1-tRNA + 39 EF-Tu.GTP.met1-tRNA + 78 EF-Tu.GTP.phe1-tRNA + 52 EF-Tu.GTP.pro1-tRNA + 65 EF-Tu.GTP.pro2-tRNA + 13 EF-Tu.GTP.proL-tRNA + 39 EF-Tu.GTP.proM-tRNA + 13 EF-Tu.GTP.ser1-tRNA + 13 EF-Tu.GTP.ser2-tRNA + 13 EF-Tu.GTP.ser3-tRNA + 13 EF-Tu.GTP.serT-tRNA + 39 EF-Tu.GTP.serV-tRNA + 78 EF-Tu.GTP.thr1-tRNA + 52 EF-Tu.GTP.thr2-tRNA + 65 EF-Tu.GTP.thr3-tRNA + 13 EF-Tu.GTP.thrU-tRNA + 26 EF-Tu.GTP.trpT-tRNA + 91 EF-Tu.GTP.tyr1-tRNA + 143 EF-Tu.GTP.val1-tRNA + 78 EF-Tu.GTP.val2-tRNA + 52 EF-Tu.GTP.val3-tRNA + 14950 mg2 + rib_ini_b2183_13 -> rib_70_elo1_b2183_13_cplx. tl_elo_b2183_13_rib1, no gene assigned.
- 2977 H2O + rib_70_elo1_b2183_13_cplx -> 2977 EF-G.GDP + 2977 EF-Tu.GDP + 182 ala1_tRNA + 65 ala2_tRNA + 195 arg1_tRNA + 13 argX_tRNA + 78 asn1_tRNA + 221 asp1_tRNA + 26 cysT_tRNA + 13 fmet_tRNA + 91 gln1_tRNA + 39 gln2_tRNA + 208 glu1_tRNA + 169 gly1_tRNA + 39 glyU_tRNA + 5954 H+ + 143 hisR_tRNA + 143 ile1_tRNA + 156 leu1_tRNA + 13 leu2_tRNA + 91 leuU_tRNA + 26 leuZ_tRNA + 117 lys1_tRNA + 39 met1_tRNA + 14950 mg2 + 78 phe1_tRNA + 5954 Phosphate + 52 pro1_tRNA + 65 pro2_tRNA + 13 proL_tRNA + 39 proM_tRNA + rib_70_elo2_b2183_13_cplx + 13 ser1_tRNA + 13 ser2_tRNA + 13 ser3_tRNA + 13 serT_tRNA + 39 serV_tRNA + 78 thr1_tRNA + 52 thr2_tRNA + 65 thr3_tRNA + 13 thrU_tRNA + 26 trpT_tRNA + 91 tyr1_tRNA + 143 val1_tRNA + 65 val2_tRNA + 52 val3_tRNA. tl_elo_b2183_13_rib2, no gene assigned.
- 230 EF-G.GTP + 14 EF-Tu.GTP.ala1-tRNA + 5 EF-Tu.GTP.ala2-tRNA + 15 EF-Tu.GTP.arg1-tRNA + EF-Tu.GTP.argX-tRNA + 6 EF-Tu.GTP.asn1-tRNA + 17 EF-Tu.GTP.asp1-tRNA + 2 EF-Tu.GTP.cysT-tRNA + 7 EF-Tu.GTP.gln1-tRNA + 3 EF-Tu.GTP.gln2-tRNA + 16 EF-Tu.GTP.glu1-tRNA + 13 EF-Tu.GTP.gly1-tRNA + 3 EF-Tu.GTP.glyU-tRNA + 11 EF-Tu.GTP.hisR-tRNA + 11 EF-Tu.GTP.ile1-tRNA + 12 EF-Tu.GTP.leu1-tRNA + EF-Tu.GTP.leu2-tRNA + 7 EF-Tu.GTP.leuU-tRNA + 2 EF-Tu.GTP.leuZ-tRNA + 9 EF-Tu.GTP.lys1-tRNA + 3 EF-Tu.GTP.met1-tRNA + 6 EF-Tu.GTP.phe1-tRNA + 4 EF-Tu.GTP.pro1-tRNA + 5 EF-Tu.GTP.pro2-tRNA + EF-Tu.GTP.proL-tRNA + 3 EF-Tu.GTP.proM-tRNA + EF-Tu.GTP.ser1-tRNA + EF-Tu.GTP.ser2-tRNA + EF-Tu.GTP.ser3-tRNA + EF-Tu.GTP.serT-tRNA + 3 EF-Tu.GTP.serV-tRNA + 6 EF-Tu.GTP.thr1-tRNA + 4 EF-Tu.GTP.thr2-tRNA + 5 EF-Tu.GTP.thr3-tRNA + EF-Tu.GTP.thrU-tRNA + 2 EF-Tu.GTP.trpT-tRNA + 7 EF-Tu.GTP.tyr1-tRNA + 11 EF-Tu.GTP.val1-tRNA + 6 EF-Tu.GTP.val2-tRNA + 4 EF-Tu.GTP.val3-tRNA + 1150 mg2 + rib_ini_b2183_1 -> rib_70_elo1_b2183_1_cplx. tl_elo_b2183_1_rib1, no gene assigned.
- 229 H2O + rib_70_elo1_b2183_1_cplx -> 229 EF-G.GDP + 229 EF-Tu.GDP + 14 ala1_tRNA + 5 ala2_tRNA + 15 arg1_tRNA + argX_tRNA + 6 asn1_tRNA + 17 asp1_tRNA + 2 cysT_tRNA + fmet_tRNA + 7 gln1_tRNA + 3 gln2_tRNA + 16 glu1_tRNA + 13 gly1_tRNA + 3 glyU_tRNA + 458 H+ + 11 hisR_tRNA + 11 ile1_tRNA + 12 leu1_tRNA + leu2_tRNA + 7 leuU_tRNA + 2 leuZ_tRNA + 9 lys1_tRNA + 3 met1_tRNA + 1150 mg2 + 6 phe1_tRNA + 458 Phosphate + 4 pro1_tRNA + 5 pro2_tRNA + proL_tRNA + 3 proM_tRNA + rib_70_elo2_b2183_1_cplx + ser1_tRNA + ser2_tRNA + ser3_tRNA + serT_tRNA + 3 serV_tRNA + 6 thr1_tRNA + 4 thr2_tRNA + 5 thr3_tRNA + thrU_tRNA + 2 trpT_tRNA + 7 tyr1_tRNA + 11 val1_tRNA + 5 val2_tRNA + 4 val3_tRNA. tl_elo_b2183_1_rib2, no gene assigned.
- 1380 EF-G.GTP + 84 EF-Tu.GTP.ala1-tRNA + 30 EF-Tu.GTP.ala2-tRNA + 90 EF-Tu.GTP.arg1-tRNA + 6 EF-Tu.GTP.argX-tRNA + 36 EF-Tu.GTP.asn1-tRNA + 102 EF-Tu.GTP.asp1-tRNA + 12 EF-Tu.GTP.cysT-tRNA + 42 EF-Tu.GTP.gln1-tRNA + 18 EF-Tu.GTP.gln2-tRNA + 96 EF-Tu.GTP.glu1-tRNA + 78 EF-Tu.GTP.gly1-tRNA + 18 EF-Tu.GTP.glyU-tRNA + 66 EF-Tu.GTP.hisR-tRNA + 66 EF-Tu.GTP.ile1-tRNA + 72 EF-Tu.GTP.leu1-tRNA + 6 EF-Tu.GTP.leu2-tRNA + 42 EF-Tu.GTP.leuU-tRNA + 12 EF-Tu.GTP.leuZ-tRNA + 54 EF-Tu.GTP.lys1-tRNA + 18 EF-Tu.GTP.met1-tRNA + 36 EF-Tu.GTP.phe1-tRNA + 24 EF-Tu.GTP.pro1-tRNA + 30 EF-Tu.GTP.pro2-tRNA + 6 EF-Tu.GTP.proL-tRNA + 18 EF-Tu.GTP.proM-tRNA + 6 EF-Tu.GTP.ser1-tRNA + 6 EF-Tu.GTP.ser2-tRNA + 6 EF-Tu.GTP.ser3-tRNA + 6 EF-Tu.GTP.serT-tRNA + 18 EF-Tu.GTP.serV-tRNA + 36 EF-Tu.GTP.thr1-tRNA + 24 EF-Tu.GTP.thr2-tRNA + 30 EF-Tu.GTP.thr3-tRNA + 6 EF-Tu.GTP.thrU-tRNA + 12 EF-Tu.GTP.trpT-tRNA + 42 EF-Tu.GTP.tyr1-tRNA + 66 EF-Tu.GTP.val1-tRNA + 36 EF-Tu.GTP.val2-tRNA + 24 EF-Tu.GTP.val3-tRNA + 6900 mg2 + rib_ini_b2183_6 -> rib_70_elo1_b2183_6_cplx. tl_elo_b2183_6_rib1, no gene assigned.
- 1374 H2O + rib_70_elo1_b2183_6_cplx -> 1374 EF-G.GDP + 1374 EF-Tu.GDP + 84 ala1_tRNA + 30 ala2_tRNA + 90 arg1_tRNA + 6 argX_tRNA + 36 asn1_tRNA + 102 asp1_tRNA + 12 cysT_tRNA + 6 fmet_tRNA + 42 gln1_tRNA + 18 gln2_tRNA + 96 glu1_tRNA + 78 gly1_tRNA + 18 glyU_tRNA + 2748 H+ + 66 hisR_tRNA + 66 ile1_tRNA + 72 leu1_tRNA + 6 leu2_tRNA + 42 leuU_tRNA + 12 leuZ_tRNA + 54 lys1_tRNA + 18 met1_tRNA + 6900 mg2 + 36 phe1_tRNA + 2748 Phosphate + 24 pro1_tRNA + 30 pro2_tRNA + 6 proL_tRNA + 18 proM_tRNA + rib_70_elo2_b2183_6_cplx + 6 ser1_tRNA + 6 ser2_tRNA + 6 ser3_tRNA + 6 serT_tRNA + 18 serV_tRNA + 36 thr1_tRNA + 24 thr2_tRNA + 30 thr3_tRNA + 6 thrU_tRNA + 12 trpT_tRNA + 42 tyr1_tRNA + 66 val1_tRNA + 30 val2_tRNA + 24 val3_tRNA. tl_elo_b2183_6_rib2, no gene assigned.
- 93 EF-G.GTP + 10 EF-Tu.GTP.ala1-tRNA + EF-Tu.GTP.ala2-tRNA + 6 EF-Tu.GTP.arg1-tRNA + 3 EF-Tu.GTP.asn1-tRNA + 5 EF-Tu.GTP.asp1-tRNA + 4 EF-Tu.GTP.gln1-tRNA + EF-Tu.GTP.gln2-tRNA + 7 EF-Tu.GTP.glu1-tRNA + 5 EF-Tu.GTP.gly1-tRNA + 3 EF-Tu.GTP.hisR-tRNA + 7 EF-Tu.GTP.ile1-tRNA + 5 EF-Tu.GTP.leu1-tRNA + 11 EF-Tu.GTP.lys1-tRNA + 2 EF-Tu.GTP.met1-tRNA + 4 EF-Tu.GTP.phe1-tRNA + 4 EF-Tu.GTP.pro1-tRNA + 2 EF-Tu.GTP.serV-tRNA + EF-Tu.GTP.thr1-tRNA + EF-Tu.GTP.thr2-tRNA + 3 EF-Tu.GTP.tyr1-tRNA + 2 EF-Tu.GTP.val1-tRNA + EF-Tu.GTP.val2-tRNA + 5 EF-Tu.GTP.val3-tRNA + 465 mg2 + rib_ini_b2185_1 -> rib_70_elo1_b2185_1_cplx. tl_elo_b2185_1_rib1, no gene assigned.
- 92 H2O + rib_70_elo1_b2185_1_cplx -> 92 EF-G.GDP + 92 EF-Tu.GDP + 9 ala1_tRNA + ala2_tRNA + 6 arg1_tRNA + 3 asn1_tRNA + 5 asp1_tRNA + fmet_tRNA + 4 gln1_tRNA + gln2_tRNA + 7 glu1_tRNA + 5 gly1_tRNA + 184 H+ + 3 hisR_tRNA + 7 ile1_tRNA + 5 leu1_tRNA + 11 lys1_tRNA + 2 met1_tRNA + 465 mg2 + 4 phe1_tRNA + 184 Phosphate + 4 pro1_tRNA + rib_70_elo2_b2185_1_cplx + 2 serV_tRNA + thr1_tRNA + thr2_tRNA + 3 tyr1_tRNA + 2 val1_tRNA + val2_tRNA + 5 val3_tRNA. tl_elo_b2185_1_rib2, no gene assigned.
- 186 EF-G.GTP + 20 EF-Tu.GTP.ala1-tRNA + 2 EF-Tu.GTP.ala2-tRNA + 12 EF-Tu.GTP.arg1-tRNA + 6 EF-Tu.GTP.asn1-tRNA + 10 EF-Tu.GTP.asp1-tRNA + 8 EF-Tu.GTP.gln1-tRNA + 2 EF-Tu.GTP.gln2-tRNA + 14 EF-Tu.GTP.glu1-tRNA + 10 EF-Tu.GTP.gly1-tRNA + 6 EF-Tu.GTP.hisR-tRNA + 14 EF-Tu.GTP.ile1-tRNA + 10 EF-Tu.GTP.leu1-tRNA + 22 EF-Tu.GTP.lys1-tRNA + 4 EF-Tu.GTP.met1-tRNA + 8 EF-Tu.GTP.phe1-tRNA + 8 EF-Tu.GTP.pro1-tRNA + 4 EF-Tu.GTP.serV-tRNA + 2 EF-Tu.GTP.thr1-tRNA + 2 EF-Tu.GTP.thr2-tRNA + 6 EF-Tu.GTP.tyr1-tRNA + 4 EF-Tu.GTP.val1-tRNA + 2 EF-Tu.GTP.val2-tRNA + 10 EF-Tu.GTP.val3-tRNA + 930 mg2 + rib_ini_b2185_2 -> rib_70_elo1_b2185_2_cplx. tl_elo_b2185_2_rib1, no gene assigned.
- 184 H2O + rib_70_elo1_b2185_2_cplx -> 184 EF-G.GDP + 184 EF-Tu.GDP + 18 ala1_tRNA + 2 ala2_tRNA + 12 arg1_tRNA + 6 asn1_tRNA + 10 asp1_tRNA + 2 fmet_tRNA + 8 gln1_tRNA + 2 gln2_tRNA + 14 glu1_tRNA + 10 gly1_tRNA + 368 H+ + 6 hisR_tRNA + 14 ile1_tRNA + 10 leu1_tRNA + 22 lys1_tRNA + 4 met1_tRNA + 930 mg2 + 8 phe1_tRNA + 368 Phosphate + 8 pro1_tRNA + rib_70_elo2_b2185_2_cplx + 4 serV_tRNA + 2 thr1_tRNA + 2 thr2_tRNA + 6 tyr1_tRNA + 4 val1_tRNA + 2 val2_tRNA + 10 val3_tRNA. tl_elo_b2185_2_rib2, no gene assigned.
- 465 EF-G.GTP + 50 EF-Tu.GTP.ala1-tRNA + 5 EF-Tu.GTP.ala2-tRNA + 30 EF-Tu.GTP.arg1-tRNA + 15 EF-Tu.GTP.asn1-tRNA + 25 EF-Tu.GTP.asp1-tRNA + 20 EF-Tu.GTP.gln1-tRNA + 5 EF-Tu.GTP.gln2-tRNA + 35 EF-Tu.GTP.glu1-tRNA + 25 EF-Tu.GTP.gly1-tRNA + 15 EF-Tu.GTP.hisR-tRNA + 35 EF-Tu.GTP.ile1-tRNA + 25 EF-Tu.GTP.leu1-tRNA + 55 EF-Tu.GTP.lys1-tRNA + 10 EF-Tu.GTP.met1-tRNA + 20 EF-Tu.GTP.phe1-tRNA + 20 EF-Tu.GTP.pro1-tRNA + 10 EF-Tu.GTP.serV-tRNA + 5 EF-Tu.GTP.thr1-tRNA + 5 EF-Tu.GTP.thr2-tRNA + 15 EF-Tu.GTP.tyr1-tRNA + 10 EF-Tu.GTP.val1-tRNA + 5 EF-Tu.GTP.val2-tRNA + 25 EF-Tu.GTP.val3-tRNA + 2325 mg2 + rib_ini_b2185_5 -> rib_70_elo1_b2185_5_cplx. tl_elo_b2185_5_rib1, no gene assigned.
- 460 H2O + rib_70_elo1_b2185_5_cplx -> 460 EF-G.GDP + 460 EF-Tu.GDP + 45 ala1_tRNA + 5 ala2_tRNA + 30 arg1_tRNA + 15 asn1_tRNA + 25 asp1_tRNA + 5 fmet_tRNA + 20 gln1_tRNA + 5 gln2_tRNA + 35 glu1_tRNA + 25 gly1_tRNA + 920 H+ + 15 hisR_tRNA + 35 ile1_tRNA + 25 leu1_tRNA + 55 lys1_tRNA + 10 met1_tRNA + 2325 mg2 + 20 phe1_tRNA + 920 Phosphate + 20 pro1_tRNA + rib_70_elo2_b2185_5_cplx + 10 serV_tRNA + 5 thr1_tRNA + 5 thr2_tRNA + 15 tyr1_tRNA + 10 val1_tRNA + 5 val2_tRNA + 25 val3_tRNA. tl_elo_b2185_5_rib2, no gene assigned.
- 3490 EF-G.GTP + 250 EF-Tu.GTP.ala1-tRNA + 130 EF-Tu.GTP.ala2-tRNA + 200 EF-Tu.GTP.arg1-tRNA + 10 EF-Tu.GTP.argU-tRNA + 20 EF-Tu.GTP.argW-tRNA + 20 EF-Tu.GTP.argX-tRNA + 140 EF-Tu.GTP.asn1-tRNA + 170 EF-Tu.GTP.asp1-tRNA + 20 EF-Tu.GTP.cysT-tRNA + 180 EF-Tu.GTP.gln1-tRNA + 50 EF-Tu.GTP.gln2-tRNA + 210 EF-Tu.GTP.glu1-tRNA + 180 EF-Tu.GTP.gly1-tRNA + 30 EF-Tu.GTP.glyT-tRNA + 10 EF-Tu.GTP.glyU-tRNA + 20 EF-Tu.GTP.hisR-tRNA + 150 EF-Tu.GTP.ile1-tRNA + 20 EF-Tu.GTP.ile2-tRNA + 190 EF-Tu.GTP.leu1-tRNA + 70 EF-Tu.GTP.leu2-tRNA + 60 EF-Tu.GTP.leuU-tRNA + 20 EF-Tu.GTP.leuW-tRNA + 40 EF-Tu.GTP.leuZ-tRNA + 130 EF-Tu.GTP.lys1-tRNA + 130 EF-Tu.GTP.met1-tRNA + 80 EF-Tu.GTP.phe1-tRNA + 130 EF-Tu.GTP.pro1-tRNA + 20 EF-Tu.GTP.pro2-tRNA + 10 EF-Tu.GTP.proL-tRNA + 10 EF-Tu.GTP.proM-tRNA + 20 EF-Tu.GTP.ser1-tRNA + 10 EF-Tu.GTP.ser2-tRNA + 40 EF-Tu.GTP.ser3-tRNA + 20 EF-Tu.GTP.serT-tRNA + 100 EF-Tu.GTP.serV-tRNA + 40 EF-Tu.GTP.thr1-tRNA + 70 EF-Tu.GTP.thr2-tRNA + 30 EF-Tu.GTP.thr3-tRNA + 50 EF-Tu.GTP.trpT-tRNA + 140 EF-Tu.GTP.tyr1-tRNA + 190 EF-Tu.GTP.val1-tRNA + 40 EF-Tu.GTP.val2-tRNA + 40 EF-Tu.GTP.val3-tRNA + 17450 mg2 + rib_ini_b2194_10 -> rib_70_elo1_b2194_10_cplx. tl_elo_b2194_10_rib1, no gene assigned.
- 3480 H2O + rib_70_elo1_b2194_10_cplx -> 3480 EF-G.GDP + 3480 EF-Tu.GDP + 250 ala1_tRNA + 130 ala2_tRNA + 200 arg1_tRNA + 10 argU_tRNA + 20 argW_tRNA + 20 argX_tRNA + 140 asn1_tRNA + 170 asp1_tRNA + 20 cysT_tRNA + 10 fmet_tRNA + 180 gln1_tRNA + 50 gln2_tRNA + 210 glu1_tRNA + 180 gly1_tRNA + 30 glyT_tRNA + 10 glyU_tRNA + 6960 H+ + 20 hisR_tRNA + 150 ile1_tRNA + 20 ile2_tRNA + 190 leu1_tRNA + 70 leu2_tRNA + 60 leuU_tRNA + 20 leuW_tRNA + 40 leuZ_tRNA + 120 lys1_tRNA + 130 met1_tRNA + 17450 mg2 + 80 phe1_tRNA + 6960 Phosphate + 130 pro1_tRNA + 20 pro2_tRNA + 10 proL_tRNA + 10 proM_tRNA + rib_70_elo2_b2194_10_cplx + 20 ser1_tRNA + 10 ser2_tRNA + 40 ser3_tRNA + 20 serT_tRNA + 100 serV_tRNA + 40 thr1_tRNA + 70 thr2_tRNA + 30 thr3_tRNA + 50 trpT_tRNA + 140 tyr1_tRNA + 190 val1_tRNA + 40 val2_tRNA + 40 val3_tRNA. tl_elo_b2194_10_rib2, no gene assigned.
- 349 EF-G.GTP + 25 EF-Tu.GTP.ala1-tRNA + 13 EF-Tu.GTP.ala2-tRNA + 20 EF-Tu.GTP.arg1-tRNA + EF-Tu.GTP.argU-tRNA + 2 EF-Tu.GTP.argW-tRNA + 2 EF-Tu.GTP.argX-tRNA + 14 EF-Tu.GTP.asn1-tRNA + 17 EF-Tu.GTP.asp1-tRNA + 2 EF-Tu.GTP.cysT-tRNA + 18 EF-Tu.GTP.gln1-tRNA + 5 EF-Tu.GTP.gln2-tRNA + 21 EF-Tu.GTP.glu1-tRNA + 18 EF-Tu.GTP.gly1-tRNA + 3 EF-Tu.GTP.glyT-tRNA + EF-Tu.GTP.glyU-tRNA + 2 EF-Tu.GTP.hisR-tRNA + 15 EF-Tu.GTP.ile1-tRNA + 2 EF-Tu.GTP.ile2-tRNA + 19 EF-Tu.GTP.leu1-tRNA + 7 EF-Tu.GTP.leu2-tRNA + 6 EF-Tu.GTP.leuU-tRNA + 2 EF-Tu.GTP.leuW-tRNA + 4 EF-Tu.GTP.leuZ-tRNA + 13 EF-Tu.GTP.lys1-tRNA + 13 EF-Tu.GTP.met1-tRNA + 8 EF-Tu.GTP.phe1-tRNA + 13 EF-Tu.GTP.pro1-tRNA + 2 EF-Tu.GTP.pro2-tRNA + EF-Tu.GTP.proL-tRNA + EF-Tu.GTP.proM-tRNA + 2 EF-Tu.GTP.ser1-tRNA + EF-Tu.GTP.ser2-tRNA + 4 EF-Tu.GTP.ser3-tRNA + 2 EF-Tu.GTP.serT-tRNA + 10 EF-Tu.GTP.serV-tRNA + 4 EF-Tu.GTP.thr1-tRNA + 7 EF-Tu.GTP.thr2-tRNA + 3 EF-Tu.GTP.thr3-tRNA + 5 EF-Tu.GTP.trpT-tRNA + 14 EF-Tu.GTP.tyr1-tRNA + 19 EF-Tu.GTP.val1-tRNA + 4 EF-Tu.GTP.val2-tRNA + 4 EF-Tu.GTP.val3-tRNA + 1745 mg2 + rib_ini_b2194_1 -> rib_70_elo1_b2194_1_cplx. tl_elo_b2194_1_rib1, no gene assigned.
- 348 H2O + rib_70_elo1_b2194_1_cplx -> 348 EF-G.GDP + 348 EF-Tu.GDP + 25 ala1_tRNA + 13 ala2_tRNA + 20 arg1_tRNA + argU_tRNA + 2 argW_tRNA + 2 argX_tRNA + 14 asn1_tRNA + 17 asp1_tRNA + 2 cysT_tRNA + fmet_tRNA + 18 gln1_tRNA + 5 gln2_tRNA + 21 glu1_tRNA + 18 gly1_tRNA + 3 glyT_tRNA + glyU_tRNA + 696 H+ + 2 hisR_tRNA + 15 ile1_tRNA + 2 ile2_tRNA + 19 leu1_tRNA + 7 leu2_tRNA + 6 leuU_tRNA + 2 leuW_tRNA + 4 leuZ_tRNA + 12 lys1_tRNA + 13 met1_tRNA + 1745 mg2 + 8 phe1_tRNA + 696 Phosphate + 13 pro1_tRNA + 2 pro2_tRNA + proL_tRNA + proM_tRNA + rib_70_elo2_b2194_1_cplx + 2 ser1_tRNA + ser2_tRNA + 4 ser3_tRNA + 2 serT_tRNA + 10 serV_tRNA + 4 thr1_tRNA + 7 thr2_tRNA + 3 thr3_tRNA + 5 trpT_tRNA + 14 tyr1_tRNA + 19 val1_tRNA + 4 val2_tRNA + 4 val3_tRNA. tl_elo_b2194_1_rib2, no gene assigned.
- 6980 EF-G.GTP + 500 EF-Tu.GTP.ala1-tRNA + 260 EF-Tu.GTP.ala2-tRNA + 400 EF-Tu.GTP.arg1-tRNA + 20 EF-Tu.GTP.argU-tRNA + 40 EF-Tu.GTP.argW-tRNA + 40 EF-Tu.GTP.argX-tRNA + 280 EF-Tu.GTP.asn1-tRNA + 340 EF-Tu.GTP.asp1-tRNA + 40 EF-Tu.GTP.cysT-tRNA + 360 EF-Tu.GTP.gln1-tRNA + 100 EF-Tu.GTP.gln2-tRNA + 420 EF-Tu.GTP.glu1-tRNA + 360 EF-Tu.GTP.gly1-tRNA + 60 EF-Tu.GTP.glyT-tRNA + 20 EF-Tu.GTP.glyU-tRNA + 40 EF-Tu.GTP.hisR-tRNA + 300 EF-Tu.GTP.ile1-tRNA + 40 EF-Tu.GTP.ile2-tRNA + 380 EF-Tu.GTP.leu1-tRNA + 140 EF-Tu.GTP.leu2-tRNA + 120 EF-Tu.GTP.leuU-tRNA + 40 EF-Tu.GTP.leuW-tRNA + 80 EF-Tu.GTP.leuZ-tRNA + 260 EF-Tu.GTP.lys1-tRNA + 260 EF-Tu.GTP.met1-tRNA + 160 EF-Tu.GTP.phe1-tRNA + 260 EF-Tu.GTP.pro1-tRNA + 40 EF-Tu.GTP.pro2-tRNA + 20 EF-Tu.GTP.proL-tRNA + 20 EF-Tu.GTP.proM-tRNA + 40 EF-Tu.GTP.ser1-tRNA + 20 EF-Tu.GTP.ser2-tRNA + 80 EF-Tu.GTP.ser3-tRNA + 40 EF-Tu.GTP.serT-tRNA + 200 EF-Tu.GTP.serV-tRNA + 80 EF-Tu.GTP.thr1-tRNA + 140 EF-Tu.GTP.thr2-tRNA + 60 EF-Tu.GTP.thr3-tRNA + 100 EF-Tu.GTP.trpT-tRNA + 280 EF-Tu.GTP.tyr1-tRNA + 380 EF-Tu.GTP.val1-tRNA + 80 EF-Tu.GTP.val2-tRNA + 80 EF-Tu.GTP.val3-tRNA + 34900 mg2 + rib_ini_b2194_20 -> rib_70_elo1_b2194_20_cplx. tl_elo_b2194_20_rib1, no gene assigned.
- 6960 H2O + rib_70_elo1_b2194_20_cplx -> 6960 EF-G.GDP + 6960 EF-Tu.GDP + 500 ala1_tRNA + 260 ala2_tRNA + 400 arg1_tRNA + 20 argU_tRNA + 40 argW_tRNA + 40 argX_tRNA + 280 asn1_tRNA + 340 asp1_tRNA + 40 cysT_tRNA + 20 fmet_tRNA + 360 gln1_tRNA + 100 gln2_tRNA + 420 glu1_tRNA + 360 gly1_tRNA + 60 glyT_tRNA + 20 glyU_tRNA + 13920 H+ + 40 hisR_tRNA + 300 ile1_tRNA + 40 ile2_tRNA + 380 leu1_tRNA + 140 leu2_tRNA + 120 leuU_tRNA + 40 leuW_tRNA + 80 leuZ_tRNA + 240 lys1_tRNA + 260 met1_tRNA + 34900 mg2 + 160 phe1_tRNA + 13920 Phosphate + 260 pro1_tRNA + 40 pro2_tRNA + 20 proL_tRNA + 20 proM_tRNA + rib_70_elo2_b2194_20_cplx + 40 ser1_tRNA + 20 ser2_tRNA + 80 ser3_tRNA + 40 serT_tRNA + 200 serV_tRNA + 80 thr1_tRNA + 140 thr2_tRNA + 60 thr3_tRNA + 100 trpT_tRNA + 280 tyr1_tRNA + 380 val1_tRNA + 80 val2_tRNA + 80 val3_tRNA. tl_elo_b2194_20_rib2, no gene assigned.
- 1840 EF-G.GTP + 140 EF-Tu.GTP.ala1-tRNA + 30 EF-Tu.GTP.ala2-tRNA + 90 EF-Tu.GTP.arg1-tRNA + 90 EF-Tu.GTP.asn1-tRNA + 110 EF-Tu.GTP.asp1-tRNA + 20 EF-Tu.GTP.cysT-tRNA + 70 EF-Tu.GTP.gln1-tRNA + 20 EF-Tu.GTP.gln2-tRNA + 110 EF-Tu.GTP.glu1-tRNA + 120 EF-Tu.GTP.gly1-tRNA + 30 EF-Tu.GTP.glyU-tRNA + 20 EF-Tu.GTP.hisR-tRNA + 110 EF-Tu.GTP.ile1-tRNA + 150 EF-Tu.GTP.leu1-tRNA + 20 EF-Tu.GTP.leu2-tRNA + 60 EF-Tu.GTP.leuU-tRNA + 10 EF-Tu.GTP.leuW-tRNA + 20 EF-Tu.GTP.leuZ-tRNA + 110 EF-Tu.GTP.lys1-tRNA + 20 EF-Tu.GTP.met1-tRNA + 50 EF-Tu.GTP.phe1-tRNA + 60 EF-Tu.GTP.pro1-tRNA + 30 EF-Tu.GTP.pro2-tRNA + 20 EF-Tu.GTP.proM-tRNA + 10 EF-Tu.GTP.ser2-tRNA + 10 EF-Tu.GTP.ser3-tRNA + 10 EF-Tu.GTP.serT-tRNA + 30 EF-Tu.GTP.serV-tRNA + 30 EF-Tu.GTP.thr1-tRNA + 10 EF-Tu.GTP.thr2-tRNA + 10 EF-Tu.GTP.thr3-tRNA + 60 EF-Tu.GTP.trpT-tRNA + 70 EF-Tu.GTP.tyr1-tRNA + 50 EF-Tu.GTP.val1-tRNA + 40 EF-Tu.GTP.val2-tRNA + 9200 mg2 + rib_ini_b2195_10 -> rib_70_elo1_b2195_10_cplx. tl_elo_b2195_10_rib1, no gene assigned.
- 1830 H2O + rib_70_elo1_b2195_10_cplx -> 1830 EF-G.GDP + 1830 EF-Tu.GDP + 140 ala1_tRNA + 30 ala2_tRNA + 90 arg1_tRNA + 90 asn1_tRNA + 110 asp1_tRNA + 20 cysT_tRNA + 10 fmet_tRNA + 70 gln1_tRNA + 10 gln2_tRNA + 110 glu1_tRNA + 120 gly1_tRNA + 30 glyU_tRNA + 3660 H+ + 20 hisR_tRNA + 110 ile1_tRNA + 150 leu1_tRNA + 20 leu2_tRNA + 60 leuU_tRNA + 10 leuW_tRNA + 20 leuZ_tRNA + 110 lys1_tRNA + 20 met1_tRNA + 9200 mg2 + 50 phe1_tRNA + 3660 Phosphate + 60 pro1_tRNA + 30 pro2_tRNA + 20 proM_tRNA + rib_70_elo2_b2195_10_cplx + 10 ser2_tRNA + 10 ser3_tRNA + 10 serT_tRNA + 30 serV_tRNA + 30 thr1_tRNA + 10 thr2_tRNA + 10 thr3_tRNA + 60 trpT_tRNA + 70 tyr1_tRNA + 50 val1_tRNA + 40 val2_tRNA. tl_elo_b2195_10_rib2, no gene assigned.
- 184 EF-G.GTP + 14 EF-Tu.GTP.ala1-tRNA + 3 EF-Tu.GTP.ala2-tRNA + 9 EF-Tu.GTP.arg1-tRNA + 9 EF-Tu.GTP.asn1-tRNA + 11 EF-Tu.GTP.asp1-tRNA + 2 EF-Tu.GTP.cysT-tRNA + 7 EF-Tu.GTP.gln1-tRNA + 2 EF-Tu.GTP.gln2-tRNA + 11 EF-Tu.GTP.glu1-tRNA + 12 EF-Tu.GTP.gly1-tRNA + 3 EF-Tu.GTP.glyU-tRNA + 2 EF-Tu.GTP.hisR-tRNA + 11 EF-Tu.GTP.ile1-tRNA + 15 EF-Tu.GTP.leu1-tRNA + 2 EF-Tu.GTP.leu2-tRNA + 6 EF-Tu.GTP.leuU-tRNA + EF-Tu.GTP.leuW-tRNA + 2 EF-Tu.GTP.leuZ-tRNA + 11 EF-Tu.GTP.lys1-tRNA + 2 EF-Tu.GTP.met1-tRNA + 5 EF-Tu.GTP.phe1-tRNA + 6 EF-Tu.GTP.pro1-tRNA + 3 EF-Tu.GTP.pro2-tRNA + 2 EF-Tu.GTP.proM-tRNA + EF-Tu.GTP.ser2-tRNA + EF-Tu.GTP.ser3-tRNA + EF-Tu.GTP.serT-tRNA + 3 EF-Tu.GTP.serV-tRNA + 3 EF-Tu.GTP.thr1-tRNA + EF-Tu.GTP.thr2-tRNA + EF-Tu.GTP.thr3-tRNA + 6 EF-Tu.GTP.trpT-tRNA + 7 EF-Tu.GTP.tyr1-tRNA + 5 EF-Tu.GTP.val1-tRNA + 4 EF-Tu.GTP.val2-tRNA + 920 mg2 + rib_ini_b2195_1 -> rib_70_elo1_b2195_1_cplx. tl_elo_b2195_1_rib1, no gene assigned.
- 183 H2O + rib_70_elo1_b2195_1_cplx -> 183 EF-G.GDP + 183 EF-Tu.GDP + 14 ala1_tRNA + 3 ala2_tRNA + 9 arg1_tRNA + 9 asn1_tRNA + 11 asp1_tRNA + 2 cysT_tRNA + fmet_tRNA + 7 gln1_tRNA + gln2_tRNA + 11 glu1_tRNA + 12 gly1_tRNA + 3 glyU_tRNA + 366 H+ + 2 hisR_tRNA + 11 ile1_tRNA + 15 leu1_tRNA + 2 leu2_tRNA + 6 leuU_tRNA + leuW_tRNA + 2 leuZ_tRNA + 11 lys1_tRNA + 2 met1_tRNA + 920 mg2 + 5 phe1_tRNA + 366 Phosphate + 6 pro1_tRNA + 3 pro2_tRNA + 2 proM_tRNA + rib_70_elo2_b2195_1_cplx + ser2_tRNA + ser3_tRNA + serT_tRNA + 3 serV_tRNA + 3 thr1_tRNA + thr2_tRNA + thr3_tRNA + 6 trpT_tRNA + 7 tyr1_tRNA + 5 val1_tRNA + 4 val2_tRNA. tl_elo_b2195_1_rib2, no gene assigned.
- 920 EF-G.GTP + 70 EF-Tu.GTP.ala1-tRNA + 15 EF-Tu.GTP.ala2-tRNA + 45 EF-Tu.GTP.arg1-tRNA + 45 EF-Tu.GTP.asn1-tRNA + 55 EF-Tu.GTP.asp1-tRNA + 10 EF-Tu.GTP.cysT-tRNA + 35 EF-Tu.GTP.gln1-tRNA + 10 EF-Tu.GTP.gln2-tRNA + 55 EF-Tu.GTP.glu1-tRNA + 60 EF-Tu.GTP.gly1-tRNA + 15 EF-Tu.GTP.glyU-tRNA + 10 EF-Tu.GTP.hisR-tRNA + 55 EF-Tu.GTP.ile1-tRNA + 75 EF-Tu.GTP.leu1-tRNA + 10 EF-Tu.GTP.leu2-tRNA + 30 EF-Tu.GTP.leuU-tRNA + 5 EF-Tu.GTP.leuW-tRNA + 10 EF-Tu.GTP.leuZ-tRNA + 55 EF-Tu.GTP.lys1-tRNA + 10 EF-Tu.GTP.met1-tRNA + 25 EF-Tu.GTP.phe1-tRNA + 30 EF-Tu.GTP.pro1-tRNA + 15 EF-Tu.GTP.pro2-tRNA + 10 EF-Tu.GTP.proM-tRNA + 5 EF-Tu.GTP.ser2-tRNA + 5 EF-Tu.GTP.ser3-tRNA + 5 EF-Tu.GTP.serT-tRNA + 15 EF-Tu.GTP.serV-tRNA + 15 EF-Tu.GTP.thr1-tRNA + 5 EF-Tu.GTP.thr2-tRNA + 5 EF-Tu.GTP.thr3-tRNA + 30 EF-Tu.GTP.trpT-tRNA + 35 EF-Tu.GTP.tyr1-tRNA + 25 EF-Tu.GTP.val1-tRNA + 20 EF-Tu.GTP.val2-tRNA + 4600 mg2 + rib_ini_b2195_5 -> rib_70_elo1_b2195_5_cplx. tl_elo_b2195_5_rib1, no gene assigned.
- 915 H2O + rib_70_elo1_b2195_5_cplx -> 915 EF-G.GDP + 915 EF-Tu.GDP + 70 ala1_tRNA + 15 ala2_tRNA + 45 arg1_tRNA + 45 asn1_tRNA + 55 asp1_tRNA + 10 cysT_tRNA + 5 fmet_tRNA + 35 gln1_tRNA + 5 gln2_tRNA + 55 glu1_tRNA + 60 gly1_tRNA + 15 glyU_tRNA + 1830 H+ + 10 hisR_tRNA + 55 ile1_tRNA + 75 leu1_tRNA + 10 leu2_tRNA + 30 leuU_tRNA + 5 leuW_tRNA + 10 leuZ_tRNA + 55 lys1_tRNA + 10 met1_tRNA + 4600 mg2 + 25 phe1_tRNA + 1830 Phosphate + 30 pro1_tRNA + 15 pro2_tRNA + 10 proM_tRNA + rib_70_elo2_b2195_5_cplx + 5 ser2_tRNA + 5 ser3_tRNA + 5 serT_tRNA + 15 serV_tRNA + 15 thr1_tRNA + 5 thr2_tRNA + 5 thr3_tRNA + 30 trpT_tRNA + 35 tyr1_tRNA + 25 val1_tRNA + 20 val2_tRNA. tl_elo_b2195_5_rib2, no gene assigned.
- 12274 EF-G.GTP + 1007 EF-Tu.GTP.ala1-tRNA + 323 EF-Tu.GTP.ala2-tRNA + 684 EF-Tu.GTP.arg1-tRNA + 38 EF-Tu.GTP.argX-tRNA + 361 EF-Tu.GTP.asn1-tRNA + 323 EF-Tu.GTP.asp1-tRNA + 76 EF-Tu.GTP.cysT-tRNA + 76 EF-Tu.GTP.gln1-tRNA + 57 EF-Tu.GTP.gln2-tRNA + 380 EF-Tu.GTP.glu1-tRNA + 703 EF-Tu.GTP.gly1-tRNA + 114 EF-Tu.GTP.glyT-tRNA + 228 EF-Tu.GTP.glyU-tRNA + 152 EF-Tu.GTP.hisR-tRNA + 570 EF-Tu.GTP.ile1-tRNA + 19 EF-Tu.GTP.ile2-tRNA + 1178 EF-Tu.GTP.leu1-tRNA + 266 EF-Tu.GTP.leu2-tRNA + 266 EF-Tu.GTP.leuU-tRNA + 95 EF-Tu.GTP.leuW-tRNA + 57 EF-Tu.GTP.leuZ-tRNA + 247 EF-Tu.GTP.lys1-tRNA + 437 EF-Tu.GTP.met1-tRNA + 741 EF-Tu.GTP.phe1-tRNA + 418 EF-Tu.GTP.pro1-tRNA + 57 EF-Tu.GTP.pro2-tRNA + 38 EF-Tu.GTP.proM-tRNA + 114 EF-Tu.GTP.ser1-tRNA + 152 EF-Tu.GTP.ser2-tRNA + 190 EF-Tu.GTP.ser3-tRNA + 57 EF-Tu.GTP.serT-tRNA + 285 EF-Tu.GTP.serV-tRNA + 228 EF-Tu.GTP.thr1-tRNA + 171 EF-Tu.GTP.thr2-tRNA + 190 EF-Tu.GTP.thr3-tRNA + 38 EF-Tu.GTP.thrU-tRNA + 475 EF-Tu.GTP.trpT-tRNA + 342 EF-Tu.GTP.tyr1-tRNA + 798 EF-Tu.GTP.val1-tRNA + 190 EF-Tu.GTP.val2-tRNA + 133 EF-Tu.GTP.val3-tRNA + 61370 mg2 + rib_ini_b2196_19 -> rib_70_elo1_b2196_19_cplx. tl_elo_b2196_19_rib1, no gene assigned.